Valine, leucine and isoleucine biosynthesis in Helicobacter pylori J166
Subsystem of 102611.3 (emmamglass/PATHGENN), a genome-scale metabolic model of Helicobacter pylori J166. It holds 5 reactions and 1 gene.
The model file names no subsystems; reactions are grouped by the subsystem or pathway that their identifiers have in BiGG, VMH, KEGG or MetaCyc, so a group may be only a fragment of its pathway.
Identifiers like hpb:HELPY_0334 are KEGG genes, often of other species, which seem to stand in for this genome's matching genes.

reaction | equation | compartment | EC | gene rule | PMID
(R)-2,3-Dihydroxy-3-methylbutanoate:NADP+ oxidoreductase (isomerizing) | (2S)-2-hydroxy-2-methyl-3-oxobutanoate + NADPH + H+ ⇌ (2R)-2,3-dihydroxy-3-methylbutanoate + NADP | cytosol | 1.1.1.86 | hpb:HELPY_0334 | -
(S)-2-Acetolactate methylmutase | (2S)-2-hydroxy-2-methyl-3-oxobutanoate ⇌ 2-Oxo-3-hydroxyisovalerate | cytosol | 1.1.1.86, 5.4.99.3 | hpb:HELPY_0334 | -
(R)-2,3-Dihydroxy-3-methylbutanoate:NADP+ oxidoreductase | NADP + 2,3-Dihydroxy-isovalerate ⇌ NADPH + H+ + 2-Oxo-3-hydroxyisovalerate | cytosol | 1.1.1.86 | hpb:HELPY_0334 | -
(S)-2-Aceto-2-hydroxybutanoate:NADP+ oxidoreductase (isomerizing) | 2-Aceto-2-hydroxybutanoate ⇌ (R)-3-Hydroxy-3-methyl-2-oxopentanoate | cytosol | 1.1.1.86, 5.4.99.3 | hpb:HELPY_0334 | -
(R)-2,3-Dihydroxy-3-methylpentanoate:NADP+ oxidoreductase | 2,3-Dihydroxy-3-methylvalerate + NADP ⇌ NADPH + H+ + (R)-3-Hydroxy-3-methyl-2-oxopentanoate | cytosol | 1.1.1.86 | hpb:HELPY_0334 | -